UDP-N-acetyl-D-glucosamine biosynthesis I in an organism or community that the file does not name
Subsystem of Rectum.out.p_ctg.gfa.seq.fa.len.circular.fa.058 (ParkinsonLab/ChickenGIT_modeling), a genome-scale metabolic model of an organism or community that the file does not name. It holds 7 reactions and 3 genes.

1. D-glucose-6-phosphate aldose-ketose-isomerase, EC 5.3.1.9
   D-glucose-6-phosphate <=> D-fructose-6-phosphate  (cytosol)
   Genes: Rectum_out_p_ctg_gfa_seq_fa_len_circular_574890_576131

2. L-glutamine:D-fructose-6-phosphate isomerase (deaminating), EC 2.6.1.16, 5.3.1.19
   L-Glutamine + D-fructose-6-phosphate <=> L-Glutamate + D-Glucosamine phosphate  (cytosol)
   Genes: Rectum_out_p_ctg_gfa_seq_fa_len_circular_241566_239731

3. L-glutamine:D-fructose-6-phosphate isomerase (deaminating), EC 2.6.1.16, 5.3.1.19
   L-Glutamine + 6-O-phosphonato-beta-D-fructofuranose <=> L-Glutamate + D-Glucosamine phosphate  (cytosol)
   Genes: Rectum_out_p_ctg_gfa_seq_fa_len_circular_241566_239731

4. D-Glucosamine 1-phosphate 1,6-phosphomutase, EC 5.4.2.10
   D-Glucosamine1-phosphate <=> D-Glucosamine phosphate  (cytosol)
   Genes: Rectum_out_p_ctg_gfa_seq_fa_len_circular_571464_572822

5. beta-D-Glucose 6-phosphate ketol-isomerase, EC 5.3.1.9
   beta-D-Glucose 6-phosphate <=> D-fructose-6-phosphate  (cytosol)
   Genes: Rectum_out_p_ctg_gfa_seq_fa_len_circular_574890_576131

6. alpha-D-Glucose 6-phosphate ketol-isomerase, EC 5.3.1.9
   D-glucose-6-phosphate <=> beta-D-Glucose 6-phosphate  (cytosol)
   Genes: Rectum_out_p_ctg_gfa_seq_fa_len_circular_574890_576131

7. alpha-D-Glucose 6-phosphate ketol-isomerase, EC 5.3.1.9
   6-O-phosphonato-alpha-D-glucopyranose <=> 6-O-phosphonato-beta-D-fructofuranose  (cytosol)
   Genes: Rectum_out_p_ctg_gfa_seq_fa_len_circular_574890_576131

Genes: Rectum_out_p_ctg_gfa_seq_fa_len_circular_241566_239731, Rectum_out_p_ctg_gfa_seq_fa_len_circular_574890_576131, Rectum_out_p_ctg_gfa_seq_fa_len_circular_571464_572822